A KEGG organism pathway
Organism: Buchnera aphidicola Bp (Baizongia pistaciae) (Prokaryotes > Bacteria > Enterobacteria > Buchnera)
Derived from the reference map by orthology, which does not show that the pathway is active here.

Reactions
  CoA + Apo-[acyl-carrier protein] => Acyl-carrier protein + Adenosine 3',5'-bisphosphate. CoA + Apo-[acyl-carrier protein] <=> Adenosine 3',5'-bisphosphate + Acyl-carrier protein (R01625, EC 2.7.8.7). Catalysed by holo-[acyl-carrier protein] synthase: acpS (bbp_237).
  Pyruvate => (S)-2-Acetolactate. (S)-2-Acetolactate + CO2 <=> 2 Pyruvate (R00226, EC 2.2.1.6). Catalysed by acetolactate synthase I/II/III large subunit: ilvI (bbp_208); acetolactate synthase I/III small subunit: ilvH (bbp_207).
  (S)-2-Acetolactate => (R)-2,3-Dihydroxy-3-methylbutanoate. (R)-2,3-Dihydroxy-3-methylbutanoate + NADP+ <=> (S)-2-Acetolactate + NADPH + H+ (R04439, EC 1.1.1.86). Catalysed by ketol-acid reductoisomerase: ilvC (bbp_541).
  (R)-2,3-Dihydroxy-3-methylbutanoate => 3-Methyl-2-oxobutanoic acid. (R)-2,3-Dihydroxy-3-methylbutanoate <=> 3-Methyl-2-oxobutanoic acid + H2O (R04441, EC 4.2.1.9). Catalysed by dihydroxy-acid dehydratase: ilvD (bbp_542).

The pathway described above: Pantothenate and CoA biosynthesis - Buchnera aphidicola Bp (Baizongia pistaciae)
KEGG pathway bab00770
Class: Metabolism > Metabolism of cofactors and vitamins
